Pathway: Oxidative phosphorylation - Ruegeria sp. YS9
KEGG pathway ruy00190
Organism: Ruegeria sp. YS9 (Prokaryotes > Bacteria > Alphaproteobacteria > Ruegeria)
Projected from a reference pathway through KEGG orthologs, so not all of it need apply to this organism.
Only part of this genome's gene assignments is listed here.
Class: Metabolism > Energy metabolism

[Reactions]
  Succinate + Quinone => Fumarate + Hydroquinone. Quinone + Succinate <=> Hydroquinone + Fumarate (R02164, EC 1.3.5.1). Catalysed by succinate dehydrogenase flavoprotein subunit: sdhA (NOR97_01045); succinate dehydrogenase iron-sulfur subunit: NOR97_01060; succinate dehydrogenase cytochrome b subunit: sdhC (NOR97_01035); succinate dehydrogenase membrane anchor subunit: sdhD (NOR97_01040).
  Ubiquinone + NADH + H+ => Ubiquinol + NAD+. Ubiquinone + NADH + H+ + 4 H+ <=> Ubiquinol + NAD+ + 4 H+ (R11945, EC 7.1.1.2). Catalysed by NADH-quinone oxidoreductase subunit D: NOR97_10340; NADH-quinone oxidoreductase subunit F: nuoF (NOR97_10325); NADH-quinone oxidoreductase subunit G: nuoG (NOR97_10305); NADH-quinone oxidoreductase subunit H: nuoH (NOR97_10295); NADH-quinone oxidoreductase subunit I: nuoI (NOR97_10290); NADH-quinone oxidoreductase subunit K: nuoK (NOR97_10270); NADH-quinone oxidoreductase subunit L: nuoL (NOR97_10265); NADH-quinone oxidoreductase subunit N: nuoN (NOR97_10255).

[Other genes on the map]
  ccoN (NOR97_13135): cytochrome c oxidase cbb3-type subunit I [K00404; EC 7.1.1.9]
  ccoO (NOR97_13130): cytochrome c oxidase cbb3-type subunit II [K00405]
  ccoP (NOR97_13120): cytochrome c oxidase cbb3-type subunit III [K00406]
  petA (NOR97_14865): ubiquinol-cytochrome c reductase iron-sulfur subunit [K00411; EC 7.1.1.8]
  petA (NOR97_20305): ubiquinol-cytochrome c reductase iron-sulfur subunit [K00411; EC 7.1.1.8]
  petB (NOR97_14860): ubiquinol-cytochrome c reductase cytochrome b subunit [K00412]
  atpA (NOR97_12450): F-type H+/Na+-transporting ATPase subunit alpha [K02111; EC 7.1.2.2, 7.2.2.1]
  atpD (NOR97_12440): F-type H+/Na+-transporting ATPase subunit beta [K02112; EC 7.1.2.2, 7.2.2.1]
  NOR97_05115: V-type ATP synthase subunit B [K02118]
  cyoE (NOR97_03565): heme o synthase [K02257; EC 2.5.1.141]
  ctaD (NOR97_05705): cytochrome c oxidase subunit I [K02274; EC 7.1.1.9]
  coxB (NOR97_03560): cytochrome c oxidase subunit II [K02275; EC 7.1.1.9]
  NOR97_14870: cytochrome C [K08738]
  ppk2 (NOR97_00565): polyphosphate kinase [K22468; EC 2.7.4.34]
  ppk2 (NOR97_06580): polyphosphate kinase [K22468; EC 2.7.4.34]
  ppk2 (NOR97_10065): polyphosphate kinase [K22468; EC 2.7.4.34]

[Modules complete in this genome]
  Cytochrome c oxidase, cbb3-type (M00156)
  NADH:quinone oxidoreductase, prokaryotes (M00144)
  Succinate dehydrogenase, prokaryotes (M00149)
  Cytochrome bc1 complex respiratory unit (M00151)
  Cytochrome c oxidase, prokaryotes (M00155)
  F-type ATPase, prokaryotes and chloroplasts (M00157)
